A KEGG organism pathway
Organism: Staphylococcus aureus 502A (Prokaryotes > Bacteria > Bacilli > Staphylococcus)
The steps and any description are KEGG's general ones. This genome's genes are matched to them by orthology.

[Genes]
  CH52_05855: clumping factor [K14192]
  CH52_00240: heme transporter IsdA [K14193]
  CH52_02940: bis(5'-nucleosyl)-tetraphosphatase [K14194]
  CH52_02945: hydrolase [K14194]
  CH52_02950: hydrolase [K14194]
  CH52_06510: cell surface protein [K14195]
  CH52_05165: peptigoglycan-binding protein LysM [K14196]
  CH52_06890: hypothetical protein [K14197]
  CH52_01315: kinase [K14198]
  CH52_09200: kinase [K14198]
  CH52_04580: complement inhibitor [K14199]
  CH52_09215: inhibitor [K14199]
  CH52_13310: fibrinogen-binding protein [K14199]
  CH52_13315: fibrinogen-binding protein [K14200]
  CH52_01820: clumping factor [K14201]
  CH52_03705: hypothetical protein [K23586]
  CH52_09210: chemotaxis protein [K14202]
  CH52_13325: formyl peptide receptor-like 1 inhibitory protein [K14203]
  CH52_03675: hypothetical protein [K23587]
  CH52_03710: hypothetical protein [K23587]
  CH52_00975: hypothetical protein [K14204]
  CH52_09225: protein map [K14204]
  CH52_02460: bacitracin ABC transporter ATP-binding protein [K19079]
  CH52_02455: bacitracin ABC transporter permease [K19080]
  CH52_01215: alanine-phosphoribitol ligase [K03367; EC 6.1.1.13]
  CH52_01210: D-alanine transfer protein DltB [K03739]
  CH52_01205: alanine-phosphoribitol ligase [K14188; EC 6.1.1.13]
  CH52_01200: D-alanyl-lipoteichoic acid biosynthesis protein [K03740]
  CH52_12265: phosphatidylglycerol lysyltransferase [K14205; EC 2.3.2.3]
  CH52_05820: aureolysin [K01401; EC 3.4.24.29]
  CH52_06875: gamma-hemolysin subunit
  CH52_06880: gamma-hemolysin subunit
  CH52_06885: gamma-hemolysin subunit
  CH52_08870: succinyl-diaminopimelate desuccinylase [K11038]
  CH52_08875: gamma-hemolysin subunit
  CH52_10030: gamma-hemolysin subunit
  CH52_10035: leucotoxin LukD [K11038]
  CH52_00090: enterotoxin [K11040]
  CH52_00095: enterotoxin [K11040]
  CH52_09970: enterotoxin [K11040]
  CH52_09975: enterotoxin I [K11040]
  CH52_09980: enterotoxin I [K11040]
  CH52_09985: enterotoxin [K11040]
  CH52_09990: enterotoxin [K11040]
  CH52_09995: enterotoxin [K11040]
  CH52_10000: enterotoxin [K11040]
  CH52_11055: enterotoxin [K11040]
  CH52_13235: permease [K11041]

The pathway described above: Staphylococcus aureus infection - Staphylococcus aureus 502A
KEGG pathway saud05150
Class: Human Diseases > Infectious disease: bacterial
